Chloroalkane and chloroalkene degradation - Shewanella baltica OS155
KEGG pathway sbl00625
Organism: Shewanella baltica OS155 (Prokaryotes > Bacteria > other Gammaproteobacteria > Shewanella)
The steps and any description are KEGG's general ones. This genome's genes are matched to them by orthology.
Class: Metabolism > Xenobiotics biodegradation and metabolism

Reactions
trans-3-Chloro-2-propene-1-ol => trans-3-Chloroallyl aldehyde. trans-3-Chloro-2-propene-1-ol + NAD+ <=> trans-3-Chloroallyl aldehyde + NADH + H+ (R05233, EC 1.1.1.1). Catalysed by S-(hydroxymethyl)glutathione dehydrogenase / alcohol dehydrogenase: Sbal_2419; acetaldehyde dehydrogenase / alcohol dehydrogenase: Sbal_1922; alcohol dehydrogenase: Sbal_1321.
cis-3-Chloro-2-propene-1-ol => cis-3-Chloroallyl aldehyde. cis-3-Chloro-2-propene-1-ol + NAD+ <=> cis-3-Chloroallyl aldehyde + NADH + H+ (R05234, EC 1.1.1.1). Catalysed by S-(hydroxymethyl)glutathione dehydrogenase / alcohol dehydrogenase: Sbal_2419; acetaldehyde dehydrogenase / alcohol dehydrogenase: Sbal_1922; alcohol dehydrogenase: Sbal_1321.
